Citrobacter_portucalensis_Metacyc (JunGeng/Microbiota-D3): pyruvate decarboxylation to acetyl CoA
Organism: Citrobacter portucalensis
3 reactions and 4 genes.

1. dihydrolipoamide dehydrogenase;lipoate acetyltransferase N6-(dihydrolipoyl)lysine:NAD+ oxidoreductase;dihydrolipoyl dehydrogenase, EC 1.8.1.4
   NAD+ + Pyruvate-dehydrogenase-dihydrolipoate -> NADH + H+ + Pyruvate-dehydrogenase-lipoate  (system)
   Genes: lpdA [WP_003829486.1] or WP_079934818.1
   Evidence: PMID 13767908, 13471525, 16746974, 10966480

2. pyruvate dehydrogenase;pyruvate dehydrogenase (lipoamide);pyruvate:[dihydrolipoyllysine-residue acetyltransferase]-lipoyllysine 2-oxidoreductase, EC 1.2.4.1
   H+ + pyruvate + Pyruvate-dehydrogenase-lipoate -> CO2 + Pyruvate-dehydrogenase-acetylDHlipoyl  (system)
   Genes: aceE [WP_048214932.1]

3. dihydrolipoyllysine-residue acetyltransferase;dihydrolipoamide acetyltransferase;lipoate acetyltransferase, EC 2.3.1.12
   CoA + Pyruvate-dehydrogenase-acetylDHlipoyl -> acetyl-CoA + Pyruvate-dehydrogenase-dihydrolipoate  (system)
   Genes: WP_079934992.1

Genes: lpdA, WP_079934818.1, WP_079934992.1, aceE